One subsystem of Pseudomonas_E_qingdaonensis_S29_bc29_testmultiplegenomes (TheMEMOLab/SalmonMicrobialGenomeAtlas_SMGA), a genome-scale metabolic model of an organism or community that the file does not name: 145 reactions.
The model file names no subsystems; reactions are grouped by the subsystem or pathway that their identifiers have in BiGG, VMH, KEGG or MetaCyc, so a group may be only a fragment of its pathway.

reaction | equation | compartment | EC | gene rule | PMID
DM_atp_c_ | ATP + H2O -> H+ + ADP + Phosphate | cytosol | - | - | -
Boundary reactions, extracellular space, both ways: 4-Aminobutanoate; 4-Hydroxybenzoate; L-Cysteate; Acetoacetate; N-Acetyl-D-glucosamine; Adenine; 2-Oxoglutarate; D-Alanine; L-Alanine; D-Alanyl-D-alanine; alaasp; alagln; alaglu; L-alanylglycine; L alaninylhistidine; L alaninylleucine; L alaninylthreonine; Allantoin; S-Adenosyl-L-methionine; Arbutin; L-Arginine; L-Asparagine; Arsenite; L-Aspartate; (R)-3-Hydroxybutanoate; Biotin; Butyrate (n-C4:0); Butanesulfonate; Calcium; Cob(I)alamin; Cadmium; Cys Gly; Choline; Citrate; Chloride; CO2; Co2+; L-Carnitine; Cytosine; Copper; L-Cysteine; Cytidine; Deoxyadenosine; Ethanolamine; Ethanesulfonate; Iron (Fe3+); Folate; D-Fructose; Fumarate; D-Galactonate; Galactitol; D-Glucosamine; D-Glucose; L-Glutamine; L-Glutamate; Glycine; glyasn; glyasp; Glycine betaine; Glycerol; glycys; L glycinylglutamine; L glycinylglutamate; Glycylleucine; L Glycinylmethionine; Glycylphenylalanine; Glycylproline; glytyr; Guanosine; H+; Hydrogen; H2O; Hexadecanoate (n-C16:0); Hexanesulfonate; Mercury charged 2; L-Histidine; L-Isoleucine; Inosine; Isethionic acid; Potassium; L-Lactate; L-Leucine; L-Lysine; D-Malate; L-Malate; Maltose; D-Mannose; Methanol; D-Methionine; L-Methionine; metala; L-methionine-R-sulfoxide; L-Methionine Sulfoxide; Magnesium; Manganese; D-Mannitol; MOPS; Methanesulfonate; Sodium; Nicotinate; Ammonium; Nickel; NMN; O2; Octadecanoate (n-C18:0); Ornithine; Pb; L-Phenylalanine; Protoheme; Phosphate; pnto_R; Diphosphate; ppn; L-Proline; Putrescine; Pyridoxal; Ubiquinone-8; D-Ribose; Riboflavin; Salicin; D-Sorbitol; D-Serine; L-Serine; Sulfate; Spermidine; Succinate; Sucrose; Sulfoacetate; Taurine; Thiamin; L-Threonine; Thymidine; Trehalose; L-Tryptophan; Thiosulfate; Tetradecanoate (n-C14:0); L-Tyrosine; Uracil; Urea; Uridine; L-Valine; Xanthine; Zinc.
Boundary reactions, cytosol, both ways: Biomass: total.

Subsystem: Exchange/demand reaction